# Biosynthesis of secondary metabolites - Ideonella dechloratans (part 1 of 3)
KEGG pathway idc01110
Organism: Ideonella dechloratans (Prokaryotes > Bacteria > Betaproteobacteria > Ideonella)
Genes are placed on KEGG's reference pathway by orthology. The organism may not use every step.
Class: Pathway map

[Valine/isoleucine biosynthesis, pyruvate => valine / 2-oxobutanoate => isoleucine (module M00019, complete in this genome)]
Step 1: Pyruvate <=> (S)-2-Acetolactate. (S)-2-Acetolactate + CO2 <=> 2 Pyruvate (R00226, EC 2.2.1.6). Catalysed by acetolactate synthase I/II/III large subunit: LRM40_00085, LRM40_11315, LRM40_13140; acetolactate synthase I/III small subunit: ilvN (LRM40_11310).
Step 2: (S)-2-Acetolactate <=> 3-Hydroxy-3-methyl-2-oxobutanoic acid (R05071, EC 1.1.1.86). Catalysed by ketol-acid reductoisomerase: ilvC (LRM40_11305).
Step 3: 3-Hydroxy-3-methyl-2-oxobutanoic acid <=> (R)-2,3-Dihydroxy-3-methylbutanoate. (R)-2,3-Dihydroxy-3-methylbutanoate + NADP+ <=> 3-Hydroxy-3-methyl-2-oxobutanoic acid + NADPH + H+ (R04440, EC 1.1.1.86). Catalysed by ketol-acid reductoisomerase: ilvC.
Alternative to steps 2-3: (S)-2-Acetolactate => (R)-2,3-Dihydroxy-3-methylbutanoate. (R)-2,3-Dihydroxy-3-methylbutanoate + NADP+ <=> (S)-2-Acetolactate + NADPH + H+ (R04439, EC 1.1.1.86). Catalysed by ketol-acid reductoisomerase: ilvC.
Step 4: (R)-2,3-Dihydroxy-3-methylbutanoate <=> 3-Methyl-2-oxobutanoic acid. (R)-2,3-Dihydroxy-3-methylbutanoate <=> 3-Methyl-2-oxobutanoic acid + H2O (R04441, EC 4.2.1.9). Catalysed by dihydroxy-acid dehydratase: ilvD (LRM40_11420).
Step 5: 3-Methyl-2-oxobutanoic acid <=> L-Valine. L-Valine + 2-Oxoglutarate <=> 3-Methyl-2-oxobutanoic acid + L-Glutamate (R01214, EC 2.6.1.42). Catalysed by branched-chain amino acid aminotransferase: LRM40_01530, LRM40_10810.
Step 6: New starting compound: 2-Oxobutanoate <=> (S)-2-Aceto-2-hydroxybutanoate. Pyruvate + 2-Oxobutanoate <=> (S)-2-Aceto-2-hydroxybutanoate + CO2 (R08648, EC 2.2.1.6). Catalysed by acetolactate synthase I/II/III large subunit: LRM40_00085, LRM40_11315, LRM40_13140; acetolactate synthase I/III small subunit: ilvN.
Step 7: (S)-2-Aceto-2-hydroxybutanoate <=> (R)-3-Hydroxy-3-methyl-2-oxopentanoate (R05069, EC 1.1.1.86). Catalysed by ketol-acid reductoisomerase: ilvC.
Step 8: (R)-3-Hydroxy-3-methyl-2-oxopentanoate <=> (R)-2,3-Dihydroxy-3-methylpentanoate. (R)-2,3-Dihydroxy-3-methylpentanoate + NADP+ <=> (R)-3-Hydroxy-3-methyl-2-oxopentanoate + NADPH + H+ (R05068, EC 1.1.1.86). Catalysed by ketol-acid reductoisomerase: ilvC.
Step 9: (R)-2,3-Dihydroxy-3-methylpentanoate <=> (S)-3-Methyl-2-oxopentanoic acid. (R)-2,3-Dihydroxy-3-methylpentanoate <=> (S)-3-Methyl-2-oxopentanoic acid + H2O (R05070, EC 4.2.1.9). Catalysed by dihydroxy-acid dehydratase: ilvD.
Step 10: (S)-3-Methyl-2-oxopentanoic acid <=> L-Isoleucine. L-Isoleucine + 2-Oxoglutarate <=> (S)-3-Methyl-2-oxopentanoic acid + L-Glutamate (R02199, EC 2.6.1.42). Catalysed by branched-chain amino acid aminotransferase: LRM40_01530, LRM40_10810.

[Heme biosynthesis, plants and bacteria, glutamate => heme (module M00121, complete in this genome)]
Step 1: L-Glutamate <=> L-Glutamyl-tRNA(Glu). tRNA(Glu) + L-Glutamate + ATP <=> L-Glutamyl-tRNA(Glu) + Diphosphate + AMP (R05578, EC 6.1.1.17). Catalysed by glutamyl-tRNA synthetase: gltX (LRM40_08105).
Step 2: L-Glutamyl-tRNA(Glu) <=> (S)-4-Amino-5-oxopentanoate. L-Glutamyl-tRNA(Glu) + NADPH + H+ <=> (S)-4-Amino-5-oxopentanoate + tRNA(Glu) + NADP+ (R04109, EC 1.2.1.70). Catalysed by glutamyl-tRNA reductase: hemA (LRM40_14000).
Step 3: (S)-4-Amino-5-oxopentanoate <=> 5-Aminolevulinate. 5-Aminolevulinate <=> (S)-4-Amino-5-oxopentanoate (R02272, EC 5.4.3.8). Catalysed by glutamate-1-semialdehyde 2,1-aminomutase: LRM40_07235, hemL (LRM40_13835), LRM40_17325.
Step 4: 5-Aminolevulinate <=> Porphobilinogen. 2 5-Aminolevulinate <=> Porphobilinogen + 2 H2O (R00036, EC 4.2.1.24). Catalysed by porphobilinogen synthase: hemB (LRM40_02390).
Step 5: Porphobilinogen <=> Hydroxymethylbilane. 4 Porphobilinogen + H2O <=> Hydroxymethylbilane + 4 Ammonia (R00084, EC 2.5.1.61). Catalysed by hydroxymethylbilane synthase: hemC (LRM40_06950).
Step 6: Hydroxymethylbilane <=> Uroporphyrinogen III. Hydroxymethylbilane <=> Uroporphyrinogen III + H2O (R03165, EC 4.2.1.75). Catalysed by uroporphyrinogen III methyltransferase / synthase: LRM40_06960.
Step 7: Uroporphyrinogen III <=> Coproporphyrinogen III. Uroporphyrinogen III <=> Coproporphyrinogen III + 4 CO2 (R03197, EC 4.1.1.37). Catalysed by uroporphyrinogen decarboxylase: hemE (LRM40_01970).
Step 8: Coproporphyrinogen III <=> Protoporphyrinogen IX. Coproporphyrinogen III + Oxygen <=> Protoporphyrinogen IX + 2 CO2 + 2 H2O (R03220, EC 1.3.3.3). Catalysed by coproporphyrinogen III oxidase: hemF (LRM40_06515). Alternatively: Coproporphyrinogen III + 2 S-Adenosyl-L-methionine <=> Protoporphyrinogen IX + 2 CO2 + 2 L-Methionine + 2 5'-Deoxyadenosine (R06895, EC 1.3.98.3). Catalysed by oxygen-independent coproporphyrinogen III oxidase: hemN (LRM40_10510).
Step 9: Protoporphyrinogen IX => Protoporphyrin. Protoporphyrinogen IX + 3 Acceptor <=> Protoporphyrin + 3 Reduced acceptor (R12605, EC 1.3.99.-). Catalysed by protoporphyrinogen IX oxidase: LRM40_02395.
Step 10: Protoporphyrin <=> Heme. Protoporphyrin + Fe2+ <=> Heme + 2 H+ (R00310, EC 4.98.1.1). Catalysed by protoporphyrin/coproporphyrin ferrochelatase: hemH (LRM40_10865).

[Riboflavin biosynthesis, plants and bacteria, GTP => riboflavin/FMN/FAD (module M00125, complete in this genome)]
Step 1: GTP <=> 2,5-Diamino-6-(5-phospho-D-ribosylamino)pyrimidin-4(3H)-one. GTP + 4 H2O <=> Formate + 2,5-Diamino-6-(5-phospho-D-ribosylamino)pyrimidin-4(3H)-one + 2 Orthophosphate (R00425, EC 3.5.4.25). Catalysed by 3,4-dihydroxy 2-butanone 4-phosphate synthase / GTP cyclohydrolase II: ribB (LRM40_06085).
Step 2: 2,5-Diamino-6-(5-phospho-D-ribosylamino)pyrimidin-4(3H)-one <=> 5-Amino-6-(5'-phosphoribosylamino)uracil. 2,5-Diamino-6-(5-phospho-D-ribosylamino)pyrimidin-4(3H)-one + H2O <=> 5-Amino-6-(5'-phosphoribosylamino)uracil + Ammonia (R03459, EC 3.5.4.26). Catalysed by diaminohydroxyphosphoribosylaminopyrimidine deaminase / 5-amino-6-(5-phosphoribosylamino)uracil reductase: ribD (LRM40_06090).
Step 3: 5-Amino-6-(5'-phosphoribosylamino)uracil <=> 5-Amino-6-(5'-phospho-D-ribitylamino)uracil. 5-Amino-6-(5'-phospho-D-ribitylamino)uracil + NADP+ <=> 5-Amino-6-(5'-phosphoribosylamino)uracil + NADPH + H+ (R03458, EC 1.1.1.193). Catalysed by diaminohydroxyphosphoribosylaminopyrimidine deaminase / 5-amino-6-(5-phosphoribosylamino)uracil reductase: ribD.
Step 4: 5-Amino-6-(5'-phospho-D-ribitylamino)uracil <=> 5-Amino-6-(1-D-ribitylamino)uracil. 5-Amino-6-(5'-phospho-D-ribitylamino)uracil + H2O <=> 5-Amino-6-(1-D-ribitylamino)uracil + Orthophosphate (R07280, EC 3.1.3.104). Catalysed by FMN hydrolase / 5-amino-6-(5-phospho-D-ribitylamino)uracil phosphatase: LRM40_16275.
Step 5: New starting compound: D-Ribulose 5-phosphate <=> L-3,4-Dihydroxybutan-2-one 4-phosphate. D-Ribulose 5-phosphate <=> L-3,4-Dihydroxybutan-2-one 4-phosphate + Formate (R07281, EC 4.1.99.12). Catalysed by 3,4-dihydroxy 2-butanone 4-phosphate synthase / GTP cyclohydrolase II: ribB.
Step 6: 5-Amino-6-(1-D-ribitylamino)uracil + L-3,4-Dihydroxybutan-2-one 4-phosphate <=> 6,7-Dimethyl-8-(D-ribityl)lumazine. 5-Amino-6-(1-D-ribitylamino)uracil + L-3,4-Dihydroxybutan-2-one 4-phosphate <=> 6,7-Dimethyl-8-(D-ribityl)lumazine + 2 H2O + Orthophosphate (R04457, EC 2.5.1.78). Catalysed by 6,7-dimethyl-8-ribityllumazine synthase: ribH (LRM40_06080), LRM40_20365.
Step 7: 6,7-Dimethyl-8-(D-ribityl)lumazine <=> Riboflavin. 2 6,7-Dimethyl-8-(D-ribityl)lumazine <=> Riboflavin + 5-Amino-6-(1-D-ribitylamino)uracil (R00066, EC 2.5.1.9). Catalysed by riboflavin synthase: LRM40_07810.
Step 8: Riboflavin <=> FMN. ATP + Riboflavin <=> ADP + FMN (R00549, EC 2.7.1.26). Catalysed by riboflavin kinase / FMN adenylyltransferase: LRM40_06255.
Step 9: FMN <=> FAD. ATP + FMN <=> Diphosphate + FAD (R00161, EC 2.7.7.2). Catalysed by riboflavin kinase / FMN adenylyltransferase: LRM40_06255.

[Histidine biosynthesis, PRPP => histidine (module M00026, complete in this genome)]
Step 1: 5-Phospho-alpha-D-ribose 1-diphosphate <=> 1-(5-Phospho-D-ribosyl)-ATP. 1-(5-Phospho-D-ribosyl)-ATP + Diphosphate <=> ATP + 5-Phospho-alpha-D-ribose 1-diphosphate (R01071, EC 2.4.2.17). Catalysed by ATP phosphoribosyltransferase: hisG (LRM40_04075); ATP phosphoribosyltransferase regulatory subunit: LRM40_11060.
Step 2: 1-(5-Phospho-D-ribosyl)-ATP <=> Phosphoribosyl-AMP. 1-(5-Phospho-D-ribosyl)-ATP + H2O <=> Phosphoribosyl-AMP + Diphosphate (R04035, EC 3.6.1.31). Catalysed by phosphoribosyl-ATP pyrophosphohydrolase: LRM40_04880.
Step 3: Phosphoribosyl-AMP <=> 5-(5-Phospho-D-ribosylaminoformimino)-1-(5-phosphoribosyl)-imidazole-4-carboxamide. Phosphoribosyl-AMP + H2O <=> 5-(5-Phospho-D-ribosylaminoformimino)-1-(5-phosphoribosyl)-imidazole-4-carboxamide (R04037, EC 3.5.4.19). Catalysed by phosphoribosyl-AMP cyclohydrolase: hisI (LRM40_04875).
Step 4: 5-(5-Phospho-D-ribosylaminoformimino)-1-(5-phosphoribosyl)-imidazole-4-carboxamide <=> N-(5'-Phospho-D-1'-ribulosylformimino)-5-amino-1-(5''-phospho-D-ribosyl)-4-imidazolecarboxamide (R04640, EC 5.3.1.16). Catalysed by phosphoribosylformimino-5-aminoimidazole carboxamide ribotide isomerase: hisA (LRM40_04100).
Step 5: N-(5'-Phospho-D-1'-ribulosylformimino)-5-amino-1-(5''-phospho-D-ribosyl)-4-imidazolecarboxamide <=> D-erythro-1-(Imidazol-4-yl)glycerol 3-phosphate. N-(5'-Phospho-D-1'-ribulosylformimino)-5-amino-1-(5''-phospho-D-ribosyl)-4-imidazolecarboxamide + L-Glutamine <=> D-erythro-1-(Imidazol-4-yl)glycerol 3-phosphate + 1-(5'-Phosphoribosyl)-5-amino-4-imidazolecarboxamide + L-Glutamate (R04558, EC 4.3.2.10). Catalysed by imidazole glycerol-phosphate synthase subunit HisF: hisF (LRM40_04115); imidazole glycerol-phosphate synthase subunit HisH: hisH (LRM40_04095).
Step 6: D-erythro-1-(Imidazol-4-yl)glycerol 3-phosphate <=> 3-(Imidazol-4-yl)-2-oxopropyl phosphate. D-erythro-1-(Imidazol-4-yl)glycerol 3-phosphate <=> 3-(Imidazol-4-yl)-2-oxopropyl phosphate + H2O (R03457, EC 4.2.1.19). Catalysed by imidazoleglycerol-phosphate dehydratase: hisB (LRM40_04090).
Step 7: 3-(Imidazol-4-yl)-2-oxopropyl phosphate <=> L-Histidinol phosphate. L-Histidinol phosphate + 2-Oxoglutarate <=> 3-(Imidazol-4-yl)-2-oxopropyl phosphate + L-Glutamate (R03243, EC 2.6.1.9). Catalysed by histidinol-phosphate aminotransferase: hisC (LRM40_04085), LRM40_20440.
Step 8: L-Histidinol phosphate <=> L-Histidinol. Reaction R03013. No gene is listed for this step.
Step 9: L-Histidinol <=> L-Histidinal. L-Histidinol + NAD+ <=> L-Histidinal + NADH + H+ (R03012, EC 1.1.1.23). Catalysed by histidinol dehydrogenase: hisD (LRM40_04080).
Step 10: L-Histidinal <=> L-Histidine. L-Histidinal + H2O + NAD+ <=> L-Histidine + NADH + H+ (R01163, EC 1.1.1.23). Catalysed by histidinol dehydrogenase: hisD.

[Ubiquinone biosynthesis, O2-independent, prokaryotes, chorismate (+ polyprenyl-PP) => ubiquinol (module M00989, complete in this genome)]
Step 1: Chorismate <=> 4-Hydroxybenzoate. 4-Hydroxybenzoate + Pyruvate <=> Chorismate (R01302, EC 4.1.3.40). Catalysed by chorismate lyase: LRM40_03010.
Step 2: 4-Hydroxybenzoate + all-trans-Polyprenyl diphosphate <=> 4-Hydroxy-3-polyprenylbenzoate. all-trans-Polyprenyl diphosphate + 4-Hydroxybenzoate <=> 4-Hydroxy-3-polyprenylbenzoate + Diphosphate (R05000, EC 2.5.1.39). Catalysed by 4-hydroxybenzoate polyprenyltransferase: ubiA (LRM40_00890).
Step 3: 4-Hydroxy-3-polyprenylbenzoate <=> 2-Polyprenylphenol. 2-Polyprenylphenol + CO2 <=> 4-Hydroxy-3-polyprenylbenzoate (R04985, EC 4.1.1.98). Catalysed by 4-hydroxy-3-polyprenylbenzoate decarboxylase: LRM40_06155; flavin prenyltransferase: LRM40_14025.
Step 4: 2-Polyprenylphenol <=> 2-Polyprenyl-6-hydroxyphenol. 2-Polyprenylphenol + Prephenate + Acceptor <=> 2-Polyprenyl-6-hydroxyphenol + Phenylpyruvate + CO2 + Reduced acceptor (R13439, EC 1.97.1.15). Catalysed by 2-(all-trans-polyprenyl)phenol 6-hydroxylase (prephenate) UbiU: LRM40_18655; 2-(all-trans-polyprenyl)phenol 6-hydroxylase (prephenate) UbiV: LRM40_18650.
Step 5: 2-Polyprenyl-6-hydroxyphenol <=> 2-Polyprenyl-6-methoxyphenol. 2-Polyprenyl-6-hydroxyphenol + S-Adenosyl-L-methionine <=> 2-Polyprenyl-6-methoxyphenol + S-Adenosyl-L-homocysteine (R08769, EC 2.1.1.222). Catalysed by 2-polyprenyl-6-hydroxyphenyl methylase / 3-demethylubiquinone-9 3-methyltransferase: ubiG (LRM40_12070).
Step 6: 2-Polyprenyl-6-methoxyphenol <=> 2-Methoxy-6-all-trans-polyprenyl-1,4-benzoquinol. 2-Polyprenyl-6-methoxyphenol + Prephenate + Acceptor <=> 2-Methoxy-6-all-trans-polyprenyl-1,4-benzoquinol + Phenylpyruvate + CO2 + Reduced acceptor (R13440, EC 1.97.1.15). Catalysed by 2-(all-trans-polyprenyl)phenol 6-hydroxylase (prephenate) UbiU: LRM40_18655; 2-(all-trans-polyprenyl)phenol 6-hydroxylase (prephenate) UbiV: LRM40_18650.
Step 7: 2-Methoxy-6-all-trans-polyprenyl-1,4-benzoquinol <=> 5-Methoxy-2-methyl-3-(all-trans-polyprenyl)benzene-1,4-diol. S-Adenosyl-L-methionine + 2-Methoxy-6-all-trans-polyprenyl-1,4-benzoquinol <=> S-Adenosyl-L-homocysteine + 5-Methoxy-2-methyl-3-(all-trans-polyprenyl)benzene-1,4-diol (R09737, EC 2.1.1.201). Catalysed by demethylmenaquinone methyltransferase / 2-methoxy-6-polyprenyl-1,4-benzoquinol methylase: ubiE (LRM40_05825).
Step 8: 5-Methoxy-2-methyl-3-(all-trans-polyprenyl)benzene-1,4-diol <=> 3-Demethylubiquinol. 5-Methoxy-2-methyl-3-(all-trans-polyprenyl)benzene-1,4-diol + Prephenate + Acceptor <=> 3-Demethylubiquinol + Phenylpyruvate + CO2 + Reduced acceptor (R13441, EC 1.97.1.15). Catalysed by 2-(all-trans-polyprenyl)phenol 6-hydroxylase (prephenate) UbiU: LRM40_18655; 2-(all-trans-polyprenyl)phenol 6-hydroxylase (prephenate) UbiV: LRM40_18650.
Step 9: 3-Demethylubiquinol <=> Ubiquinol. S-Adenosyl-L-methionine + 3-Demethylubiquinol <=> S-Adenosyl-L-homocysteine + Ubiquinol (R12657, EC 2.1.1.64). Catalysed by 2-polyprenyl-6-hydroxyphenyl methylase / 3-demethylubiquinone-9 3-methyltransferase: ubiG.

[Shikimate pathway, phosphoenolpyruvate + erythrose-4P => chorismate (module M00022, complete in this genome)]
Step 1: Phosphoenolpyruvate + D-Erythrose 4-phosphate <=> 2-Dehydro-3-deoxy-D-arabino-heptonate 7-phosphate. Phosphoenolpyruvate + D-Erythrose 4-phosphate + H2O <=> 2-Dehydro-3-deoxy-D-arabino-heptonate 7-phosphate + Orthophosphate (R01826, EC 2.5.1.54). Catalysed by 3-deoxy-7-phosphoheptulonate synthase: LRM40_00735, LRM40_15940.
Step 2: 2-Dehydro-3-deoxy-D-arabino-heptonate 7-phosphate <=> 3-Dehydroquinate. 2-Dehydro-3-deoxy-D-arabino-heptonate 7-phosphate <=> 3-Dehydroquinate + Orthophosphate (R03083, EC 4.2.3.4). Catalysed by 3-dehydroquinate synthase: aroB (LRM40_03915).
Step 3: 3-Dehydroquinate <=> 3-Dehydroshikimate. 3-Dehydroquinate <=> 3-Dehydroshikimate + H2O (R03084, EC 4.2.1.10). Catalysed by 3-dehydroquinate dehydratase II: aroQ (LRM40_07245).
Step 4: 3-Dehydroshikimate <=> Shikimate. Shikimate + NADP+ <=> 3-Dehydroshikimate + NADPH + H+ (R02413, EC 1.1.1.25). Catalysed by shikimate dehydrogenase: aroE (LRM40_13870).
Step 5: Shikimate <=> Shikimate 3-phosphate. ATP + Shikimate <=> ADP + Shikimate 3-phosphate (R02412, EC 2.7.1.71). Catalysed by shikimate kinase: LRM40_03910.
Step 6: Shikimate 3-phosphate <=> 5-O-(1-Carboxyvinyl)-3-phosphoshikimate. Phosphoenolpyruvate + Shikimate 3-phosphate <=> Orthophosphate + 5-O-(1-Carboxyvinyl)-3-phosphoshikimate (R03460, EC 2.5.1.19). Catalysed by 3-phosphoshikimate 1-carboxyvinyltransferase: LRM40_12105.
Step 7: 5-O-(1-Carboxyvinyl)-3-phosphoshikimate <=> Chorismate. 5-O-(1-Carboxyvinyl)-3-phosphoshikimate <=> Chorismate + Orthophosphate (R01714, EC 4.2.3.5). Catalysed by chorismate synthase: aroC (LRM40_10150).

[Tryptophan biosynthesis, chorismate => tryptophan (module M00023, complete in this genome)]
Step 1: Chorismate <=> Anthranilate. Chorismate + Ammonia <=> Anthranilate + Pyruvate + H2O (R00985, EC 4.1.3.27). Catalysed by anthranilate synthase component I: trpE (LRM40_15655); anthranilate synthase component II: LRM40_15600. Alternatively: Chorismate + L-Glutamine <=> Anthranilate + Pyruvate + L-Glutamate (R00986, EC 4.1.3.27). Catalysed by anthranilate synthase component I: trpE; anthranilate synthase component II: LRM40_15600.
Step 2: Anthranilate <=> N-(5-Phospho-D-ribosyl)anthranilate. N-(5-Phospho-D-ribosyl)anthranilate + Diphosphate <=> Anthranilate + 5-Phospho-alpha-D-ribose 1-diphosphate (R01073, EC 2.4.2.18). Catalysed by anthranilate phosphoribosyltransferase: trpD (LRM40_15590).
Step 3: N-(5-Phospho-D-ribosyl)anthranilate <=> 1-(2-Carboxyphenylamino)-1-deoxy-D-ribulose 5-phosphate (R03509, EC 5.3.1.24). Catalysed by phosphoribosylanthranilate isomerase: LRM40_08060.
Step 4: 1-(2-Carboxyphenylamino)-1-deoxy-D-ribulose 5-phosphate <=> Indoleglycerol phosphate. 1-(2-Carboxyphenylamino)-1-deoxy-D-ribulose 5-phosphate <=> Indoleglycerol phosphate + CO2 + H2O (R03508, EC 4.1.1.48). Catalysed by indole-3-glycerol phosphate synthase: trpC (LRM40_15585).
Step 5: Indoleglycerol phosphate <=> L-Tryptophan. L-Serine + Indoleglycerol phosphate <=> L-Tryptophan + D-Glyceraldehyde 3-phosphate + H2O (R02722, EC 4.2.1.20). Catalysed by tryptophan synthase alpha chain: trpA (LRM40_08070); tryptophan synthase beta chain: trpB (LRM40_08065).

[Glyoxylate cycle (module M00012, complete in this genome)]
Step 1: Acetyl-CoA + Oxaloacetate <=> Citrate. Citrate + CoA <=> Acetyl-CoA + H2O + Oxaloacetate (R00351, EC 2.3.3.1). Catalysed by citrate synthase: gltA (LRM40_07920).
Step 2: Citrate <=> cis-Aconitate. Citrate <=> cis-Aconitate + H2O (R01325, EC 4.2.1.3). Catalysed by aconitate hydratase: acnA (LRM40_09380); aconitate hydratase 2 / 2-methylisocitrate dehydratase: acnB (LRM40_07860).
Step 3: cis-Aconitate <=> Isocitrate. Isocitrate <=> cis-Aconitate + H2O (R01900, EC 4.2.1.3). Catalysed by aconitate hydratase: acnA; aconitate hydratase 2 / 2-methylisocitrate dehydratase: acnB.
Step 4: Isocitrate <=> Glyoxylate. Isocitrate <=> Succinate + Glyoxylate (R00479, EC 4.1.3.1). Catalysed by isocitrate/methylisocitrate lyase: aceA (LRM40_09545).
Step 5: Acetyl-CoA + Glyoxylate <=> (S)-Malate. (S)-Malate + CoA <=> Acetyl-CoA + H2O + Glyoxylate (R00472, EC 2.3.3.9). Catalysed by malate synthase: LRM40_17755.
Step 6: (S)-Malate <=> Oxaloacetate. (S)-Malate + NAD+ <=> Oxaloacetate + NADH + H+ (R00342, EC 1.1.1.37). Catalysed by malate dehydrogenase: LRM40_07885.

[Threonine biosynthesis, aspartate => homoserine => threonine (module M00018, complete in this genome)]
Step 1: L-Aspartate <=> 4-Phospho-L-aspartate. ATP + L-Aspartate <=> ADP + 4-Phospho-L-aspartate (R00480, EC 2.7.2.4). Catalysed by aspartate kinase: LRM40_10440.
Step 2: 4-Phospho-L-aspartate <=> L-Aspartate 4-semialdehyde. L-Aspartate 4-semialdehyde + Orthophosphate + NADP+ <=> 4-Phospho-L-aspartate + NADPH + H+ (R02291, EC 1.2.1.11). Catalysed by aspartate-semialdehyde dehydrogenase: asd (LRM40_08045).
Step 3: L-Aspartate 4-semialdehyde <=> L-Homoserine. L-Homoserine + NAD+ <=> L-Aspartate 4-semialdehyde + NADH + H+ (R01773, EC 1.1.1.3). Catalysed by homoserine dehydrogenase: LRM40_09940. Alternatively: L-Homoserine + NADP+ <=> L-Aspartate 4-semialdehyde + NADPH + H+ (R01775, EC 1.1.1.3). Catalysed by homoserine dehydrogenase: LRM40_09940.
Step 4: L-Homoserine <=> O-Phospho-L-homoserine. ATP + L-Homoserine <=> ADP + O-Phospho-L-homoserine (R01771, EC 2.7.1.39). Catalysed by homoserine kinase type II: LRM40_07730.
Step 5: O-Phospho-L-homoserine <=> L-Threonine. O-Phospho-L-homoserine + H2O <=> L-Threonine + Orthophosphate (R01466, EC 4.2.3.1). Catalysed by threonine synthase: thrC (LRM40_09935).

[Pantothenate biosynthesis, valine/L-aspartate => pantothenate (module M00119, complete in this genome)]
Step 1: L-Valine <=> 3-Methyl-2-oxobutanoic acid. Reaction R01214 (LRM40_01530, LRM40_10810), as in step 5 of module M00019.
Step 2: 3-Methyl-2-oxobutanoic acid <=> 2-Dehydropantoate. 5,10-Methylenetetrahydrofolate + 3-Methyl-2-oxobutanoic acid + H2O <=> Tetrahydrofolate + 2-Dehydropantoate (R01226, EC 2.1.2.11). Catalysed by 3-methyl-2-oxobutanoate hydroxymethyltransferase: panB (LRM40_05540).
Step 3: 2-Dehydropantoate <=> (R)-Pantoate. (R)-Pantoate + NADP+ <=> 2-Dehydropantoate + NADPH + H+ (R02472, EC 1.1.1.169). Catalysed by 2-dehydropantoate 2-reductase: LRM40_19660.
Step 4: New starting compound: L-Aspartate <=> beta-Alanine. L-Aspartate <=> beta-Alanine + CO2 (R00489, EC 4.1.1.11). Catalysed by aspartate 1-decarboxylase: LRM40_18530.
Step 5: (R)-Pantoate + beta-Alanine <=> Pantothenate. ATP + (R)-Pantoate + beta-Alanine <=> AMP + Diphosphate + Pantothenate (R02473, EC 6.3.2.1). Catalysed by pantoate--beta-alanine ligase: panC (LRM40_05545).

[Leucine biosynthesis, 2-oxoisovalerate => 2-oxoisocaproate (module M00432, complete in this genome)]
Step 1: 3-Methyl-2-oxobutanoic acid + Acetyl-CoA <=> alpha-Isopropylmalate. alpha-Isopropylmalate + CoA <=> Acetyl-CoA + 3-Methyl-2-oxobutanoic acid + H2O (R01213, EC 2.3.3.13). Catalysed by 2-isopropylmalate synthase: LRM40_11295, LRM40_17085.
Step 2: alpha-Isopropylmalate <=> (2R,3S)-3-Isopropylmalate. alpha-Isopropylmalate <=> 2-Isopropylmaleate + H2O (R03968, EC 4.2.1.33). Catalysed by 3-isopropylmalate/(R)-2-methylmalate dehydratase large subunit: leuC (LRM40_08025); 3-isopropylmalate/(R)-2-methylmalate dehydratase small subunit: leuD (LRM40_08035). Then: (2R,3S)-3-Isopropylmalate <=> 2-Isopropylmaleate + H2O (R04001, EC 4.2.1.33). Catalysed by 3-isopropylmalate/(R)-2-methylmalate dehydratase large subunit: leuC; 3-isopropylmalate/(R)-2-methylmalate dehydratase small subunit: leuD.
Step 3: (2R,3S)-3-Isopropylmalate => 4-Methyl-2-oxopentanoate. (2R,3S)-3-Isopropylmalate + NAD+ <=> (2S)-2-Isopropyl-3-oxosuccinate + NADH + H+ (R04426, EC 1.1.1.85). Catalysed by 3-isopropylmalate dehydrogenase: leuB (LRM40_08040). Then: 4-Methyl-2-oxopentanoate + CO2 <=> (2S)-2-Isopropyl-3-oxosuccinate (R01652). Non-enzymatic.

[dTDP-L-Rha biosynthesis, Glc-1P => dTDP-L-Rha (module M00793, complete in this genome)]
Step 1: D-Glucose 1-phosphate <=> dTDP-glucose. dTTP + D-Glucose 1-phosphate <=> Diphosphate + dTDP-glucose (R02328, EC 2.7.7.24). Catalysed by glucose-1-phosphate thymidylyltransferase: rfbA (LRM40_02155).
Step 2: dTDP-glucose <=> dTDP-4-oxo-6-deoxy-D-glucose. dTDP-glucose <=> dTDP-4-oxo-6-deoxy-D-glucose + H2O (R06513, EC 4.2.1.46). Catalysed by dTDP-glucose 4,6-dehydratase: rfbB (LRM40_02165), LRM40_13120.
Step 3: dTDP-4-oxo-6-deoxy-D-glucose <=> dTDP-4-dehydro-beta-L-rhamnose (R06514, EC 5.1.3.13). Catalysed by dTDP-4-dehydrorhamnose 3,5-epimerase: rfbC (LRM40_02160).
Step 4: dTDP-4-dehydro-beta-L-rhamnose <=> dTDP-L-rhamnose. dTDP-L-rhamnose + NADP+ <=> dTDP-4-dehydro-beta-L-rhamnose + NADPH + H+ (R02777, EC 1.1.1.133). Catalysed by dTDP-4-dehydrorhamnose reductase: rfbD (LRM40_02170).

[Phenylalanine biosynthesis, chorismate => phenylpyruvate => phenylalanine (module M00024, complete in this genome)]
Step 1: Chorismate <=> Prephenate (R01715, EC 5.4.99.5). Catalysed by chorismate mutase / prephenate dehydratase: pheA (LRM40_12095).
Step 2: Prephenate <=> Phenylpyruvate. Prephenate <=> Phenylpyruvate + H2O + CO2 (R01373, EC 4.2.1.51). Catalysed by chorismate mutase / prephenate dehydratase: pheA.
Step 3: Phenylpyruvate <=> L-Phenylalanine. L-Phenylalanine + 2-Oxoglutarate <=> Phenylpyruvate + L-Glutamate (R00694, EC 2.6.1.57, 2.6.1.9). Catalysed by histidinol-phosphate aminotransferase: hisC, LRM40_20440; aromatic-amino-acid transaminase: LRM40_01415, LRM40_10380.

[Cysteine biosynthesis, serine => cysteine (module M00021, complete in this genome)]
Step 1: L-Serine <=> O-Acetyl-L-serine. L-Serine + Acetyl-CoA <=> O-Acetyl-L-serine + CoA (R00586, EC 2.3.1.30). Catalysed by serine O-acetyltransferase: cysE (LRM40_11575).
Step 2: O-Acetyl-L-serine + Hydrogen sulfide <=> L-Cysteine. O-Acetyl-L-serine + Hydrogen sulfide <=> L-Cysteine + Acetate (R00897, EC 2.5.1.47). Catalysed by cysteine synthase: cysK (LRM40_04610).

[Ubiquinone biosynthesis, prokaryotes, chorismate (+ polyprenyl-PP) => ubiquinol (module M00117, partly present)]
Step 1: Chorismate <=> 4-Hydroxybenzoate. Reaction R01302 (LRM40_03010), as in step 1 of module M00989.
Step 2: 4-Hydroxybenzoate + all-trans-Polyprenyl diphosphate <=> 4-Hydroxy-3-polyprenylbenzoate. Reaction R05000 (ubiA), as in step 2 of module M00989.
Step 3: 4-Hydroxy-3-polyprenylbenzoate <=> 2-Polyprenylphenol. Reaction R04985 (LRM40_06155, LRM40_14025), as in step 3 of module M00989.
Step 4: 2-Polyprenylphenol <=> 2-Polyprenyl-6-hydroxyphenol. Reaction R08768. No gene is listed for this step.
Step 5: 2-Polyprenyl-6-hydroxyphenol <=> 2-Polyprenyl-6-methoxyphenol. Reaction R08769 (ubiG), as in step 5 of module M00989.
Step 6: 2-Polyprenyl-6-methoxyphenol <=> 2-Methoxy-6-all-trans-polyprenyl-1,4-benzoquinol. 2-Polyprenyl-6-methoxyphenol + Oxygen <=> 2-Methoxy-6-all-trans-polyprenyl-1,4-benzoquinol + H2O (R12658, EC 1.14.13.-). Catalysed by 2-octaprenyl-6-methoxyphenol hydroxylase: LRM40_16190.
Step 7: 2-Methoxy-6-all-trans-polyprenyl-1,4-benzoquinol <=> 5-Methoxy-2-methyl-3-(all-trans-polyprenyl)benzene-1,4-diol. Reaction R09737 (ubiE), as in step 7 of module M00989.
Step 8: 5-Methoxy-2-methyl-3-(all-trans-polyprenyl)benzene-1,4-diol <=> 3-Demethylubiquinol. 5-Methoxy-2-methyl-3-(all-trans-polyprenyl)benzene-1,4-diol + Reduced acceptor + Oxygen <=> 3-Demethylubiquinol + Acceptor + H2O (R12067, EC 1.14.99.60). Catalysed by 3-demethoxyubiquinol 3-hydroxylase: coq7 (LRM40_03860).
Step 9: 3-Demethylubiquinol <=> Ubiquinol. Reaction R12657 (ubiG), as in step 9 of module M00989.

[Lysine biosynthesis, DAP aminotransferase pathway, aspartate => lysine (module M00527, partly present)]
Step 1: L-Aspartate <=> 4-Phospho-L-aspartate. Reaction R00480 (LRM40_10440), as in step 1 of module M00018.
Step 2: 4-Phospho-L-aspartate <=> L-Aspartate 4-semialdehyde. Reaction R02291 (asd), as in step 2 of module M00018.
